Alternate Carbon Metabolism in Staphylococcus saprophyticus subsp. saprophyticus ATCC 15305 = NCTC 7292
Subsystem of KBase model GCF_000010125.1, a genome-scale metabolic model of Staphylococcus saprophyticus subsp. saprophyticus ATCC 15305 = NCTC 7292. It holds 4 reactions and 6 genes.
The model file names no subsystems; reactions are grouped by the subsystem or pathway that their identifiers have in BiGG, VMH, KEGG or MetaCyc, so a group may be only a fragment of its pathway.

reaction | equation | compartment | EC | gene rule | PMID
Lactose galactohydrolase | H2O + LACT <-> D-Glucose + Galactose | cytosol | 3.2.1.108, 3.2.1.23 | SSP_RS00525 | -
Acetyl-CoA:maltose O-acetyltransferase | Acetyl-CoA + Maltose -> CoA + Acetyl-maltose | cytosol | 2.3.1.79 | SSP_RS01490 | -
D-Mannitol-1-phosphate:NAD+ 5-oxidoreductase | NAD + D-mannitol-1-phosphate <-> NADH + H+ + D-fructose-6-phosphate | cytosol | 1.1.1.17 | SSP_RS03580 | -
Arbutin 6-phosphate glucohydrolase | H2O + Arbutin-6P <-> D-glucose-6-phosphate + Quinol | cytosol | 3.2.1.86 | SSP_RS02425 and SSP_RS00615 and SSP_RS01855 | -